Pathway: Arginine biosynthesis - Streptococcus suis SS12 (serotype 1/2)
KEGG pathway suo00220
Organism: Streptococcus suis SS12 (serotype 1/2) (Prokaryotes > Bacteria > Bacilli > Streptococcus)
Derived from the reference map by orthology, which does not show that the pathway is active here.
Class: Metabolism > Amino acid metabolism

[Arginine biosynthesis, ornithine => arginine (module M00844, complete in this genome)]
1. Carbamoyl phosphate + L-Ornithine => L-Citrulline. Carbamoyl phosphate + L-Ornithine <=> Orthophosphate + L-Citrulline (R01398, EC 2.1.3.3). Catalysed by ornithine carbamoyltransferase: SSU12_0582.
2. L-Citrulline + L-Aspartate => N-(L-Arginino)succinate. ATP + L-Citrulline + L-Aspartate <=> AMP + Diphosphate + N-(L-Arginino)succinate (R01954, EC 6.3.4.5). Catalysed by argininosuccinate synthase: SSU12_1957.
3. N-(L-Arginino)succinate => L-Arginine + Fumarate. N-(L-Arginino)succinate <=> Fumarate + L-Arginine (R01086, EC 4.3.2.1). Catalysed by argininosuccinate lyase: SSU12_1956.

[Ornithine-ammonia cycle (module M00978, partly present)]
1. Ammonia => L-Glutamine. ATP + L-Glutamate + Ammonia <=> ADP + Orthophosphate + L-Glutamine (R00253, EC 6.3.1.2). Catalysed by glutamine synthetase: SSU12_0157.
2. L-Glutamine => Carbamoyl phosphate. 2 ATP + L-Glutamine + HCO3- + H2O <=> 2 ADP + Orthophosphate + L-Glutamate + Carbamoyl phosphate (R00575, EC 6.3.5.5). Catalysed by carbamoyl-phosphate synthase large subunit: carB (SSU12_0737); carbamoyl-phosphate synthase small subunit: SSU12_0736.
3. Carbamoyl phosphate => L-Citrulline. Reaction R01398 (SSU12_0582), as in step 1 of module M00844.
4. L-Citrulline => N-(L-Arginino)succinate. Reaction R01954 (SSU12_1957), as in step 2 of module M00844.
5. N-(L-Arginino)succinate => L-Arginine. Reaction R01086 (SSU12_1956), as in step 3 of module M00844.
6. L-Arginine => CO2 + Ammonia. Reaction R13308. No gene is listed for this step.

[Further reactions]
Ammonia <=> Carbamoyl phosphate. ATP + Ammonia + HCO3- <=> ADP + Carbamoyl phosphate + H2O (R00150, EC 2.7.2.2). Catalysed by carbamate kinase: SSU12_0583.
L-Glutamate <=> Ammonia. L-Glutamate + NADP+ + H2O <=> 2-Oxoglutarate + Ammonia + NADPH + H+ (R00248, EC 1.4.1.4). Catalysed by glutamate dehydrogenase (NADP+): SSU12_0236.
L-Arginine <=> L-Citrulline. L-Arginine + H2O <=> L-Citrulline + Ammonia (R00552, EC 3.5.3.6). Catalysed by arginine deiminase: arcA (SSU12_0580).
L-Glutamine => Ammonia. L-Glutamine + H2O <=> L-Glutamate + Ammonia (R00256, EC 6.3.5.5). Catalysed by carbamoyl-phosphate synthase large subunit: carB; carbamoyl-phosphate synthase small subunit: SSU12_0736.
2-Oxoglutarate => L-Glutamate. L-Alanine + 2-Oxoglutarate <=> Pyruvate + L-Glutamate (R00258, EC 2.6.1.2). Catalysed by alanine-synthesizing transaminase: SSU12_0326.

[Modules complete in this genome]
Arginine biosynthesis, ornithine => arginine (M00844)
